A KEGG organism pathway
Organism: Dickeya fangzhongdai ND14b (Prokaryotes > Bacteria > Enterobacteria > Dickeya)
Genes are placed on KEGG's reference pathway by orthology. The organism may not use every step.

## Genes
LH89_04520: aspartate racemase [K01779; EC 5.1.1.13]
LH89_04705: aspartate racemase [K01779; EC 5.1.1.13]
LH89_21685: aspartate racemase [K01779; EC 5.1.1.13]

The pathway described above: Nonribosomal peptide structures - Dickeya fangzhongdai ND14b
KEGG pathway ced01054
Class: Metabolism > Metabolism of terpenoids and polyketides
